# Cardiolipin Biosynthesis CL(12:0/a-13:0/i-14:0/a-15:0) (SMP0266344)

Organism: Mus musculus
Category: Metabolite Pathway / Metabolic

## Summary
Cardiolipin (CL) is an important component of the inner mitochondrial membrane where it constitutes about 20% of the total lipid composition. It is essential for the optimal function of numerous enzymes that are involved in mitochondrial energy metabolism (Wikipedia). Cardiolipin biosynthesis occurs mainly in the mitochondria, but there also exists an alternative synthesis route for CDP-diacylglycerol that takes place in the endoplasmic reticulum. This second route may supplement this pathway. All membrane-localized enzymes are coloured dark green in the image. First, dihydroxyacetone phosphate (or glycerone phosphate) from glycolysis is used by the cytosolic enzyme glycerol-3-phosphate dehydrogenase [NAD(+)] to synthesize sn-glycerol 3-phosphate. Second, the mitochondrial outer membrane enzyme glycerol-3-phosphate acyltransferase esterifies an acyl-group to the sn-1 position of sn-glycerol 3-phosphate to form 1-acyl-sn-glycerol 3-phosphate (lysophosphatidic acid or LPA). Third, the enzyme 1-acyl-sn-glycerol-3-phosphate acyltransferase converts LPA into phosphatidic acid (PA or 1,2-diacyl-sn-glycerol 3-phosphate) by esterifying an acyl-group to the sn-2 position of the glycerol backbone. PA is then transferred to the inner mitochondrial membrane to continue cardiolipin synthesis. Fourth, magnesium-dependent phosphatidate cytidylyltransferase catalyzes the conversion of PA into CDP-diacylglycerol. Fifth, CDP-diacylglycerol--glycerol-3-phosphate 3-phosphatidyltransferase synthesizes phosphatidylglycerophosphate (PGP). Sixth, phosphatidylglycerophosphatase and protein-tyrosine phosphatase dephosphorylates PGP to form phosphatidylglycerol (PG). Last, cardiolipin synthase catalyzes the synthesis of cardiolipin by transferring a phosphatidyl group from a second CDP-diacylglycerol to PG. It requires a divalent metal cation cofactor.

## References
PMID 3027100, PMID 3755721, PMID 3015943, PMID 1721057, PMID 16682971, PMID 16141072